Reactions with no subsystem in Bacillus cereus VD184
Subsystem of AGORA2 Bacillus cereus VD184, a genome-scale metabolic model of Bacillus cereus VD184, version 2.01. It holds 30 reactions and 72 genes.

1. ATP synthase (four protons for one ATP) (ATPS4), EC 3.6.3.14
   ADP [cytosol] + 4 H+ [extracellular space] + phosphate [cytosol] → ATP [cytosol] + H2O [cytosol] + 3 H+ [cytosol]
   Genes: IKC_RS29590 and unknown genes and IKC_RS29605 and (IKC_RS16725 or IKC_RS05255 or IKC_RS29625 or IKC_RS25405) and (IKC_RS29585 or WP_000847211.1) and unknown gene and IKC_RS29595 and IKC_RS29600

2. cytochrome oxidase bd (ubiquinol-8: 2 protons) (CYTBD), EC 1.10.3.14
   2 H+ [cytosol] + 0.5 O2 [cytosol] + Ubiquinol-8 [cytosol] → H2O [cytosol] + 2 H+ [extracellular space] + Ubiquinone-8 [cytosol]
   Genes: 1053242.3.2226_17.peg or 1053242.3.2227_19.peg or 1053242.3.5369_17.peg or 1053242.3.5370_19.peg or 1053242.3.5937.peg or 1053242.3.5938.peg

3. menaquinol oxidase (7:2 protons) (CYTB_B3), EC 1.10.3.12
   4 H+ [cytosol] + Menaquinol 7 [cytosol] + 0.5 O2 [cytosol] → H2O [cytosol] + 4 H+ [extracellular space] + Menaquinone 7 [cytosol]
   Genes: IKC_RS03815 and IKC_RS03820 and IKC_RS03810 and IKC_RS03805

4. Cytochrome-c reductase (menaquinol 7: 3 protons) (CYOR3), EC 1.10.2.2
   2 Ferricytochrome c [cytosol] + H+ [cytosol] + Menaquinol 7 [cytosol] ⇌ 2 Ferrocytochrome C [cytosol] + 3 H+ [extracellular space] + Menaquinone 7 [cytosol]
   Genes: IKC_RS08080 and IKC_RS08075 and IKC_RS08085

5. cytochrome-c oxidase (2 protons) (CYO1b), EC 1.9.3.1
   2 Ferrocytochrome C + 2 H+ + 0.5 O2 → 2 Ferricytochrome c + H2O  (cytosol)
   Genes: IKC_RS20910 or IKC_RS20895 or IKC_RS20905 or IKC_RS20900

6. cytochrome-c oxidase (H+/e- = 2) (CYOO3), EC 1.9.3.1
   2 Ferrocytochrome C [cytosol] + 6 H+ [cytosol] + 0.5 O2 [cytosol] → 2 Ferricytochrome c [cytosol] + H2O [cytosol] + 4 H+ [extracellular space]
   Genes: IKC_RS20910 and IKC_RS20895 and IKC_RS20900 and IKC_RS20905

7. FMNH2-dependent monooxygenase (FDMO), EC 1.14.14.5
   Reduced FMN + Isethionic acid + O2 → FMN + glycolaldehyde + H2O + H+ + Sulfite  (cytosol)
   Genes: IKC_RS14730

8. FMNH2-dependent monooxygenase (methanesulfonate) (FDMO2), EC 1.14.14.34, 1.14.14.5, 1.14.14.
   Reduced FMN + methanesulfonate + O2 → formaldehyde + FMN + H2O + H+ + Sulfite  (cytosol)
   Genes: IKC_RS14730

9. FMNH2-dependent monooxygenase (ethanesulfonate) (FDMO3)
   ethanesulfonate + Reduced FMN + O2 → Acetaldehyde + FMN + H2O + H+ + Sulfite  (cytosol)
   Genes: IKC_RS14730

10. FMNH2-dependent monooxygenase (butanesulfonate) (FDMO4), EC 1.14.14.5
   butanesulfonate + Reduced FMN + O2 → Butanal + FMN + H2O + H+ + Sulfite  (cytosol)
   Genes: IKC_RS14730

11. FMN-dependent monooxygenase (hexanesulfonate) (FDMO5)
   Reduced FMN + hexanesulfonate + O2 → FMN + H2O + H+ + hexanal + Sulfite  (cytosol)
   Genes: IKC_RS14730

12. FMNH2-dependent monooxygenase (sulfoacetate) (FDMO6)
   Reduced FMN + O2 + sulfoacetate → FMN + glyoxylate + H2O + H+ + Sulfite  (cytosol)
   Genes: IKC_RS14730

13. Fe2 NAD oxidoreductase (FE2DH)
   2 Fe2+ + H+ + NAD+ ⇌ 2 Fe3+ + NADH  (cytosol)
   Genes: IKC_RS28000 or IKC_RS10395

14. bio1
   0.0079397 10-Formyltetrahydrofolate + 0.0079397 2-Demethylmenaquinone 8 + 0.0079397 5-Methyltetrahydrofolate + 0.0079397 acyl carrier protein + 0.0018061 Peptidoglycan polymer (n subunits) + 0.0079397 Adenosylcobalamin + 0.0018061 Anteisoheptadecanoyllipoteichoic acid (n=24), linked, unsubstituted + 0.0018061 Anteisoheptadecanoyllipoteichoic acid (n=24), linked, N-acetyl-D-glucosamine + 0.0018061 Anteisoheptadecanoyllipoteichoic acid (n=24), linked, D-alanine substituted + 0.0018061 Anteisoheptadecanoyllipoteichoic acid (n=24), linked, glucose substituted + 0.26756 L-alanine + 0.0079397 S-Adenosyl-L-methionine + 0.1934 L-arginine + 0.14833 L-asparagine + 0.14833 L-aspartate + 41.2914 ATP + 0.0079397 calcium(2+) + 0.0079397 Chloride + 0.0085871 cardiolipin (tetraoctadecanoyl, n-C18:0) + 0.0085871 cardiolipin (14-methyl-hexadecanoyl, anteiso-C17) + 0.0085871 cardiolipin (15-methyl-hexadecanoyl, iso-C17) + 0.0079397 CoA + 0.0079397 Co2+ + 0.026124 CTP + 0.0079397 Cu2+ + 0.056954 L-cysteine + 0.017309 dATP + 0.0095683 dCTP + 0.0095683 dGTP + DNA replication + 0.017309 dTTP + 0.0079397 FAD + 0.0079397 Fe2+ + 0.0079397 Fe3+ + 0.261 L-glutamine + 0.261 L-glutamate + 0.40933 Glycine + 0.0018061 glycerol teichoic acid (n=45), linked, unsubstituted + 0.0018061 glycerol teichoic acid (n=45), linked, D-ala substituted + 0.0018061 glycerol teichoic acid (n=45), linked, glucose substituted + 0.0079397 Reduced glutathione + 0.042403 GTP + 41.257 H+ + 0.081948 L-histidine + 0.0018061 Isoheptadecanoyllipoteichoic acid (n=24), linked, unsubstituted + 0.0018061 Isoheptadecanoyllipoteichoic acid (n=24), linked, N-acetyl-D-glucosamine + 0.0018061 Isoheptadecanoyllipoteichoic acid (n=24), linked, D-alanine substituted + 0.0018061 Isoheptadecanoyllipoteichoic acid (n=24), linked, glucose substituted + 0.27043 L-isoleucine + 0.0079397 potassium + 0.34746 L-leucine + 0.3237 L-lysine + 0.1135 L-methionine + 0.0079397 magnesium + 0.0079397 Mn2+ + 0.0079397 Menaquinone 8 + 0.0079397 NAD+ + 0.0079397 NADP+ + 0.0085871 phosphatidylethanolamine (dioctadecanoyl, n-C18:0) + 0.0085871 Phosphatidylethanolamine (14-methyl-hexadecanoyl, anteiso-C17) + 0.0085871 Phosphatidylethanolamine (15-methyl-hexadecanoyl, iso-C17) + 0.0085871 Phosphatidylglycerol (dioctadecanoyl, n-C18:0) + 0.0085871 Phosphatidylglycerol (14-methyl-hexadecanoyl, anteiso-C17) + 0.0085871 Phosphatidylglycerol (15-methyl-hexadecanoyl, iso-C17) + 0.17619 L-phenylalanine + 0.0079397 Protoheme + 0.16103 L-proline + Protein biosynthesis + 0.0079397 Putrescine + 0.0079397 Pyridoxal 5-phosphate + 0.0079397 Ubiquinone-8 + 0.0079397 Riboflavin + RNA transcription + 0.21675 L-serine + 0.0079397 Siroheme + 0.0079397 sulfate + 0.0079397 Spermidine + 0.0018061 Stearoyllipoteichoic acid (n=24), linked, unsubstituted + 0.0018061 Stearoyllipoteichoic acid (n=24), linked, N-acetyl-D-glucosamine + 0.0018061 Stearoyllipoteichoic acid (n=24), linked, D-alanine substituted + 0.0018061 Stearoyllipoteichoic acid (n=24), linked, glucose substituted + 0.0018061 minor teichoic acid (acetylgalactosamine glucose phosphate, n=30) + 0.001806 teichuronic acid (GlcA + GalNac, 45 repeating unit) + 0.0079397 5,6,7,8-Tetrahydrofolate + 0.0079397 Thiamine diphosphate + 0.18684 L-threonine + 0.054496 L-tryptophan + 0.11104 L-tyrosine + 0.0018061 Undecaprenyl diphosphate + 0.001806 UDP-D-glucuronate + 0.028225 UTP + 0.30772 L-valine + 0.0079397 Zinc → 0.0072242 Peptidoglycan polymer (n-1 subunits) + 41.257 ADP + 0.0079397 apoprotein + Produced biomass + 0.0079397 Cobinamide + 0.0079397 5,6-Dimethylbenzimidazole + 45.354 H2O + 41.2491 phosphate + 0.1849 Diphosphate  (cytosol)

15. flavin reductase (NAD) (FLVRx), EC 1.5.1.36, 1.5.1.41
   H+ + NADH + Riboflavin → NAD+ + Reduced riboflavin  (cytosol)
   Genes: IKC_RS22145

16. frdo (FRDO), EC 1.18.1.2
   Reduced ferredoxin + NADP+ → Oxidized ferredoxin + H+ + NADPH  (cytosol)
   Genes: WP_016123675.1 or WP_001078267.1

17. hydrogenase (ubiquinone-8: 2 protons) (HYD1), EC 1.12.99.6
   Hydrogen [cytosol] + 2 H+ [cytosol] + Ubiquinone-8 [cytosol] → 2 H+ [extracellular space] + Ubiquinol-8 [cytosol]
   Genes: (IKC_RS10010 or IKC_RS25590 or WP_000381978.1 or WP_016123491.1 or WP_000448870.1 or IKC_RS28780) and unknown genes

18. NADH dehydrogenase (ubiquinone-8 ) (NADH5), EC 1.6.5.3
   H+ + NADH + Ubiquinone-8 → NAD+ + Ubiquinol-8  (cytosol)
   Genes: (WP_000856612.1 or WP_000682079.1 or WP_000952889.1 or IKC_RS28090 or WP_000215907.1 or IKC_RS27355 or IKC_RS27425 or WP_006918768.1 or IKC_RS06645) or IKC_RS15905

19. NADH dehydrogenase (ubiquinone-8 & 3.5 protons) (NADH6), EC 1.6.5.3
   4.5 H+ [cytosol] + NADH [cytosol] + Ubiquinone-8 [cytosol] → 3.5 H+ [extracellular space] + NAD+ [cytosol] + Ubiquinol-8 [cytosol]
   Genes: (IKC_RS10460 or WP_016122119.1) or (IKC_RS29530 and IKC_RS29565 and unknown gene and IKC_RS29520 and unknown gene and IKC_RS29515 and IKC_RS29535 and unknown gene and IKC_RS29550 and IKC_RS29545 and IKC_RS29525 and IKC_RS29540 and IKC_RS29560 and unknown gene)

20. NADH dehydrogenase (demethylmenaquinone-8 & 2.8 protons) (NADH8), EC 1.6.5.3
   2-Demethylmenaquinone 8 [cytosol] + 3.8 H+ [cytosol] + NADH [cytosol] → 2-Demethylmenaquinol 8 [cytosol] + 2.8 H+ [extracellular space] + NAD+ [cytosol]
   Genes: WP_016122119.1 or IKC_RS10460

21. NADH dehydrogenase (demethylmenaquinone-8 & 0 protons) (NADH9), EC 1.6.5.3
   2-Demethylmenaquinone 8 + H+ + NADH → 2-Demethylmenaquinol 8 + NAD+  (cytosol)
   Genes: (IKC_RS06645 or IKC_RS27425 or WP_006918768.1 or IKC_RS27355 or IKC_RS28090 or WP_000215907.1 or WP_000952889.1 or WP_000856612.1 or WP_000682079.1) or IKC_RS15905

22. Nitrate reductase (Ubiquinol-8) (NO3R1), EC 1.7.99.4
   2 H+ [cytosol] + Nitrate [cytosol] + Ubiquinol-8 [cytosol] → H2O [cytosol] + 2 H+ [extracellular space] + Nitrite [cytosol] + Ubiquinone-8 [cytosol]
   Genes: 1053242.3.2413_1.peg or 1053242.3.2414_2.peg or 1053242.3.2415_4.peg or 1053242.3.2416_3.peg

23. nitrite Reductase (NADH) (NTRIR2x), EC 1.7.1.15
   5 H+ + 3 NADH + Nitrite → 2 H2O + 3 NAD+ + Ammonium  (cytosol)
   Genes: 1053242.3.2429_52.peg or 1053242.3.2430_49.peg

24. Nitrite reductase (NADP) (NTRIR2y), EC 1.7.1.4
   5 H+ + 3 NADPH + Nitrite → 2 H2O + 3 NADP+ + Ammonium  (cytosol)
   Genes: 1053242.3.2429_52.peg or 1053242.3.2430_49.peg

25. sn-glycerol 3-phosphate:quinone oxidoreductase (SNG3PQOR)
   Glycerol 3-phosphate + Chinone ⇌ Dihydroxyacetone phosphate + Hydroquinone  (cytosol)
   Genes: WP_016122054.1

26. Cytochrome oxidase, proton pump (Menaquinol) (CYOmq), EC 1.10.3.12
   4 H+ [cytosol] + Menaquinol 8 [cytosol] + 0.5 O2 [cytosol] → H2O [cytosol] + 4 H+ [extracellular space] + Menaquinone 8 [cytosol]
   Genes: 1053242.3.4431_8.peg or 1053242.3.4432_7.peg or 1053242.3.4433_6.peg or 1053242.3.4434_5.peg

27. NADH dehydrogenase (menaquinone-8 & 0 protons) (NADH10), EC 1.6.5.3
   H+ + Menaquinone 8 + NADH → Menaquinol 8 + NAD+  (cytosol)
   Genes: (IKC_RS06645 or WP_006918768.1 or IKC_RS27425 or IKC_RS27355 or IKC_RS28090 or WP_000215907.1 or WP_000952889.1 or WP_000856612.1 or WP_000682079.1) or IKC_RS15905

28. cytochrome oxidase bd (menaquinol-8: 2 protons) (CYTBD2), EC 1.10.3.12
   2 H+ [cytosol] + Menaquinol 8 [cytosol] + 0.5 O2 [cytosol] → H2O [cytosol] + 2 H+ [extracellular space] + Menaquinone 8 [cytosol]
   Genes: 1053242.3.2226_17.peg or 1053242.3.2227_19.peg or 1053242.3.5369_17.peg or 1053242.3.5370_19.peg or 1053242.3.5937.peg or 1053242.3.5938.peg

29. NADH dehydrogenase (menaquinone-8 & 2 protons) (NADH7), EC 1.6.5.3
   3 H+ [cytosol] + Menaquinone 8 [cytosol] + NADH [cytosol] → 2 H+ [extracellular space] + Menaquinol 8 [cytosol] + NAD+ [cytosol]
   Genes: WP_016122119.1 or IKC_RS10460

30. Nitrate reductase (Menaquinol-8) (NO3R2), EC 1.7.99.4
   2 H+ [cytosol] + Menaquinol 8 [cytosol] + Nitrate [cytosol] → H2O [cytosol] + 2 H+ [extracellular space] + Menaquinone 8 [cytosol] + Nitrite [cytosol]
   Genes: 1053242.3.2413_1.peg or 1053242.3.2414_2.peg or 1053242.3.2415_4.peg or 1053242.3.2416_3.peg